Andres (Talon-Jost/SynCom): propanoate fermentation to 2-methylbutanoate
Organism: an organism or community that the file does not name
28 reactions and 6 genes.

reaction | equation | compartment | EC | gene rule | PMID
rxn00598_c0: Succinyl-CoA:acetyl-CoA C-acyltransferase | CoA + 3-Oxoadipyl-CoA → Acetyl-CoA + Succinyl-CoA | cytosol | 2.3.1.16 | gnl_DSMZ_unitig_0_quiver_consensus_3199167_3200423 | -
rxn00676_c0: acetyl-CoA:propanoyl-CoA 2-C-acetyltransferase | Acetyl-CoA + Propionyl-CoA ⇌ CoA + 2-Methylacetoacetyl-CoA | cytosol | 2.3.1.16 | gnl_DSMZ_unitig_0_quiver_consensus_3199167_3200423 | -
rxn02933_c0: (2S,3S)-3-hydroxy-2-methylbutanoyl-CoA:NAD+ oxidoreductase | NAD + 2-methyl-3-hydroxy-butyryl-CoA ⇌ H+ + NADH + 2-Methylacetoacetyl-CoA | cytosol | 1.1.1.178 | gnl_DSMZ_unitig_0_quiver_consensus_3621343_3620585 | -
rxn13419_c0: 3-hydroxy-2-methylbutyryl-CoA-dehydrogenase | NAD + 3-Hydroxy-2-methyl-butyryl-CoA ⇌ 2 H+ + NADH + 2-Methylacetoacetyl-CoA | cytosol | 1.1.1.178 | gnl_DSMZ_unitig_0_quiver_consensus_3621343_3620585 | -
rxn00677_c0: Acetyl-CoA:propanoate CoA-transferase | Acetyl-CoA + Propionate ⇌ Acetate + Propionyl-CoA | cytosol | 2.8.3.1 | gnl_DSMZ_unitig_0_quiver_consensus_6586853_6585204 | -
rxn03798_c0: rxn03798 | Acetate + Lactoyl-CoA ⇌ H+ + L-Lactate + Acetyl-CoA | cytosol | 2.8.3.1 | gnl_DSMZ_unitig_0_quiver_consensus_6586853_6585204 | -
rxn00874_c0: butanoyl-CoA:acetyl-CoA C-butanoyltransferase | Acetyl-CoA + Butyryl-CoA ⇌ CoA + 3-Oxohexanoyl-CoA | cytosol | 2.3.1.16 | gnl_DSMZ_unitig_0_quiver_consensus_3199167_3200423 | -
rxn02680_c0: Octanoyl-CoA:acetyl-CoA C-acyltransferase | Acetyl-CoA + Octanoyl-CoA ⇌ CoA + 3-Oxodecanoyl-CoA | cytosol | 2.3.1.16 | gnl_DSMZ_unitig_0_quiver_consensus_3199167_3200423 | -
rxn02804_c0: myristoyl-CoA:acetylCoA C-myristoyltransferase | Acetyl-CoA + Myristoyl-CoA ⇌ CoA + 3-Oxopalmitoyl-CoA | cytosol | 2.3.1.16 | gnl_DSMZ_unitig_0_quiver_consensus_3199167_3200423 | -
rxn03243_c0: Decanoyl-CoA:acetyl-CoA C-acyltransferase | Acetyl-CoA + Decanoyl-CoA ⇌ CoA + 3-Oxododecanoyl-CoA | cytosol | 2.3.1.16 | gnl_DSMZ_unitig_0_quiver_consensus_3199167_3200423 | -
rxn03248_c0: Hexanoyl-CoA:acetyl-CoA C-acyltransferase | Acetyl-CoA + Hexanoyl-CoA ⇌ CoA + 3-Oxooctanoyl-CoA | cytosol | 2.3.1.16 | gnl_DSMZ_unitig_0_quiver_consensus_3199167_3200423 | -
rxn03796_c0: rxn03796 | CoA + Benzoyl acetyl-CoA ⇌ H+ + Acetyl-CoA + Benzoyl-CoA | cytosol | 2.3.1.16 | gnl_DSMZ_unitig_0_quiver_consensus_3199167_3200423 | -
rxn05831_c0: Acyl-CoA:acetyl-CoA C-acyltransferase | Acetyl-CoA + Acyl-CoA ⇌ CoA + 3-Oxoacyl-CoA | cytosol | 2.3.1.16 | gnl_DSMZ_unitig_0_quiver_consensus_3199167_3200423 | -
rxn06510_c0: Lauroyl-CoA:acetyl-CoA C-acyltransferase | Acetyl-CoA + Lauroyl-CoA ⇌ CoA + 3-Oxotetradecanoyl-CoA | cytosol | 2.3.1.16 | gnl_DSMZ_unitig_0_quiver_consensus_3199167_3200423 | -
rxn07681_c0: rxn07681 | Acetyl-CoA + OPC6-CoA ⇌ CoA + 3-Oxo-OPC8-CoA | cytosol | 2.3.1.16 | gnl_DSMZ_unitig_0_quiver_consensus_3199167_3200423 | -
rxn07685_c0: rxn07685 | Acetyl-CoA + OPC4-CoA ⇌ CoA + 3-Oxo-OPC6-CoA | cytosol | 2.3.1.16 | gnl_DSMZ_unitig_0_quiver_consensus_3199167_3200423 | -
rxn07689_c0: rxn07689 | Acetyl-CoA + (+)-7-Isojasmonic acid CoA ⇌ CoA + 3-Oxo-OPC4-CoA | cytosol | 2.3.1.16 | gnl_DSMZ_unitig_0_quiver_consensus_3199167_3200423 | -
rxn07727_c0: rxn07727 | Acetyl-CoA + (4Z,7Z,10Z,13Z,16Z,19Z)-Docosahexaenoyl-CoA ⇌ CoA + (6Z,9Z,12Z,15Z,18Z,21Z)-3-Oxotetracosahexa-6,9,12,15,18,21-enoyl-CoA | cytosol | 2.3.1.16 | gnl_DSMZ_unitig_0_quiver_consensus_3199167_3200423 | -
rxn07743_c0: rxn07743 | Acetyl-CoA + (4Z,7Z,10Z,13Z,16Z)-Docosapentaenoyl-CoA ⇌ CoA + (6Z,9Z,12Z,15Z,18Z)-3-Oxotetracosapenta-6,9,12,15,18-enoyl-CoA | cytosol | 2.3.1.16 | gnl_DSMZ_unitig_0_quiver_consensus_3199167_3200423 | -
rxn07880_c0: 7-methyl-3-oxo-6-octenoyl-CoA:acetyl-CoA C-acyltransferase | CoA + 7-Methyl-3-oxo-6-octenoyl-CoA ⇌ Acetyl-CoA + 5-Methylhex-4-enoyl-CoA | cytosol | 2.3.1.16 | gnl_DSMZ_unitig_0_quiver_consensus_3199167_3200423 | -
rxn07884_c0: 3-methylcrotonyl-CoA:acetyl-CoA C-acyltransferase | CoA + 5-Methyl-3-oxo-4-hexenoyl-CoA ⇌ H+ + Acetyl-CoA + Dimethylacryloyl-CoA | cytosol | 2.3.1.16 | gnl_DSMZ_unitig_0_quiver_consensus_3199167_3200423 | -
rxn01056_c0: lactoyl-CoA:propanoate CoA-transferase | Propionate + Lactoyl-CoA ⇌ H+ + L-Lactate + Propionyl-CoA | cytosol | 2.8.3.1 | gnl_DSMZ_unitig_0_quiver_consensus_6586853_6585204 | -
rxn02167_c0: (S)-3-Hydroxybutanoyl-CoA hydro-lyase | (S)-3-Hydroxybutyryl-CoA ⇌ H2O + Crotonyl-CoA | cytosol | 4.2.1.55 | gnl_DSMZ_unitig_0_quiver_consensus_3618203_3617436 or gnl_DSMZ_unitig_0_quiver_consensus_5261290_5261757 | -
rxn02168_c0: (3R)-3-Hydroxybutanoyl-CoA hydro-lyase | (R)-3-Hydroxybutanoyl-CoA ⇌ H2O + Crotonyl-CoA | cytosol | 4.2.1.55 | gnl_DSMZ_unitig_0_quiver_consensus_3618203_3617436 or gnl_DSMZ_unitig_0_quiver_consensus_5261290_5261757 | -
rxn03874_c0: rxn03874 | H2O + H+ + Crotonyl-CoA ⇌ 3-Hydroxybutanoyl-CoA | cytosol | 4.2.1.55 | gnl_DSMZ_unitig_0_quiver_consensus_3618203_3617436 or gnl_DSMZ_unitig_0_quiver_consensus_5261290_5261757 | -
rxn02267_c0: 2-methyl-branched-chain-acyl-CoA:NAD+ 2-oxidoreductase | H+ + NADH + Tiglyl-CoA → NAD + 2-Methylbutyryl-CoA | cytosol | 1.3.8.5, 1.3.1.52 | gnl_DSMZ_unitig_0_quiver_consensus_3615230_3616357 | -
rxn03288_c0: acetyl-CoA C-acyltransferase, putative / 3-ketoacyl-CoA thiolase, putative | CoA + 3alpha,7alpha-Dihydroxy-5beta-24-oxocholestanoyl-CoA → Propionyl-CoA + Chenodeoxyglycocholoyl-CoA | cytosol | 2.3.1.16 | gnl_DSMZ_unitig_0_quiver_consensus_3199167_3200423 | -
rxn08767_c0: 3-ketoacyl-CoA thiolase | CoA + 3-Oxostearoyl-CoA → H+ + Acetyl-CoA + Palmitoyl-CoA | cytosol | 2.3.1.16 | gnl_DSMZ_unitig_0_quiver_consensus_3199167_3200423 | -

Genes: gnl_DSMZ_unitig_0_quiver_consensus_3199167_3200423, gnl_DSMZ_unitig_0_quiver_consensus_6586853_6585204, gnl_DSMZ_unitig_0_quiver_consensus_3618203_3617436, gnl_DSMZ_unitig_0_quiver_consensus_5261290_5261757, gnl_DSMZ_unitig_0_quiver_consensus_3615230_3616357, gnl_DSMZ_unitig_0_quiver_consensus_3621343_3620585